Tyrosine metabolism in Veillonella parvula Te3 DSM 2008
Subsystem of AGORA2 Veillonella parvula Te3 DSM 2008, a genome-scale metabolic model of Veillonella parvula Te3 DSM 2008, version 2.01. It holds 5 reactions and 8 genes.

1. Arogenate dehydrogenase (NAD+) (L_AROND), EC 1.3.1.43
   L-Arogenate + NAD+ <=> CO2 + NADH + L-tyrosine  (cytosol)
   Genes: 479436.6.1420_24.peg or 479436.6.1421_24.peg

2. 2-iminoacetate synthase (2IMZS)
   S-Adenosyl-L-methionine + NADPH + L-tyrosine <=> 5-Deoxyadenosine + H+ + Iminoglycine + L-methionine + NADP+ + p-Cresol  (cytosol)
   Genes: 479436.6.1188.peg or 479436.6.446.peg

3. Tyrosine Transaminase (TYRTA), EC 2.6.1.1, 2.6.1.5, 2.6.1.57, 2.6.1.9
   2-Oxoglutarate + L-tyrosine <=> 3-(4-hydroxyphenyl)pyruvate + L-glutamate  (cytosol)
   Genes: 479436.6.1082_21_16.peg or 479436.6.1082_21_16.peg or 479436.6.128_20.peg

4. prephenate dehydrogenase (PPND), EC 1.3.1.12
   NAD+ + Prephenate => 3-(4-hydroxyphenyl)pyruvate + CO2 + NADH  (cytosol)
   Genes: 479436.6.1420_24.peg or 479436.6.1421_24.peg

5. PrephenateNADP+ oxidoreductase(decarboxylating) (PPND2), EC 1.3.1.13
   NADP+ + Prephenate => 3-(4-hydroxyphenyl)pyruvate + CO2 + NADPH  (cytosol)
   Genes: 479436.15.peg.1446 or 479436.15.peg.1447

Genes: 479436.6.1188.peg, 479436.6.446.peg, 479436.6.1420_24.peg, 479436.6.1421_24.peg, 479436.15.peg.1446, 479436.15.peg.1447, 479436.6.1082_21_16.peg, 479436.6.128_20.peg